Model Exported from COBRA Toolbox (emilpaulitz/PCM): MetaCyc:plaunotol biosynthesis
Organism: an organism or community that the file does not name
16 reactions and 8 genes.

1. geranylgeranyl pyrophosphate synthetase d0, EC 2.5.1.29
   [PR0101] Isopentenyl_diphosphate + [PR010301] trans_trans-Farnesyl_diphosphate + 8.15051 prot_G00830 → Diphosphate, Pyrophosphate + Geranylgeranyl_diphosphate  (chloroplast)
   Genes: ATSus_1_3G23630
   Rhea 17653, 17654; KEGG R02061; MetaNetX MNXR198305

2. geranylgeranyl_pyrophosphate_synthetase_d0 (reversible), EC 2.5.1.29
   Diphosphate, Pyrophosphate + Geranylgeranyl_diphosphate + 8.15051 prot_G00830 → [PR0101] Isopentenyl_diphosphate + [PR010301] trans_trans-Farnesyl_diphosphate  (chloroplast)
   Genes: ATSus_1_3G23630
   Rhea 17653, 17654; KEGG R02061; MetaNetX MNXR198305

3. geranylgeranyl pyrophosphate synthetase d0, EC 2.5.1.29
   [PR0101] Isopentenyl_diphosphate + [PR010301] trans_trans-Farnesyl_diphosphate + 8.12197 prot_G00917 → Diphosphate, Pyrophosphate + Geranylgeranyl_diphosphate  (chloroplast)
   Genes: ATSus_1_3G23660
   Rhea 17653, 17654; KEGG R02061; MetaNetX MNXR198305

4. geranylgeranyl_pyrophosphate_synthetase_d0 (reversible), EC 2.5.1.29
   Diphosphate, Pyrophosphate + Geranylgeranyl_diphosphate + 8.12197 prot_G00917 → [PR0101] Isopentenyl_diphosphate + [PR010301] trans_trans-Farnesyl_diphosphate  (chloroplast)
   Genes: ATSus_1_3G23660
   Rhea 17653, 17654; KEGG R02061; MetaNetX MNXR198305

5. geranylgeranyl pyrophosphate synthetase d0, EC 2.5.1.29
   [PR0101] Isopentenyl_diphosphate + [PR010301] trans_trans-Farnesyl_diphosphate + 8.18611 prot_G00783 → Diphosphate, Pyrophosphate + Geranylgeranyl_diphosphate  (chloroplast)
   Genes: ATSus_1_3G23680
   Rhea 17653, 17654; KEGG R02061; MetaNetX MNXR198305

6. geranylgeranyl_pyrophosphate_synthetase_d0 (reversible), EC 2.5.1.29
   Diphosphate, Pyrophosphate + Geranylgeranyl_diphosphate + 8.18611 prot_G00783 → [PR0101] Isopentenyl_diphosphate + [PR010301] trans_trans-Farnesyl_diphosphate  (chloroplast)
   Genes: ATSus_1_3G23680
   Rhea 17653, 17654; KEGG R02061; MetaNetX MNXR198305

7. geranylgeranyl pyrophosphate synthetase d0, EC 2.5.1.29
   [PR0101] Isopentenyl_diphosphate + [PR010301] trans_trans-Farnesyl_diphosphate + 8.05758 prot_G00785 → Diphosphate, Pyrophosphate + Geranylgeranyl_diphosphate  (chloroplast)
   Genes: ATSus_1_3G38760
   Rhea 17653, 17654; KEGG R02061; MetaNetX MNXR198305

8. geranylgeranyl_pyrophosphate_synthetase_d0 (reversible), EC 2.5.1.29
   Diphosphate, Pyrophosphate + Geranylgeranyl_diphosphate + 8.05758 prot_G00785 → [PR0101] Isopentenyl_diphosphate + [PR010301] trans_trans-Farnesyl_diphosphate  (chloroplast)
   Genes: ATSus_1_3G38760
   Rhea 17653, 17654; KEGG R02061; MetaNetX MNXR198305

9. geranylgeranyl pyrophosphate synthetase d0, EC 2.5.1.29
   [PR0101] Isopentenyl_diphosphate + [PR010301] trans_trans-Farnesyl_diphosphate + 8.45076 prot_G00969 → Diphosphate, Pyrophosphate + Geranylgeranyl_diphosphate  (chloroplast)
   Genes: ATSus_1_4G44060
   Rhea 17653, 17654; KEGG R02061; MetaNetX MNXR198305

10. geranylgeranyl_pyrophosphate_synthetase_d0 (reversible), EC 2.5.1.29
   Diphosphate, Pyrophosphate + Geranylgeranyl_diphosphate + 8.45076 prot_G00969 → [PR0101] Isopentenyl_diphosphate + [PR010301] trans_trans-Farnesyl_diphosphate  (chloroplast)
   Genes: ATSus_1_4G44060
   Rhea 17653, 17654; KEGG R02061; MetaNetX MNXR198305

11. geranylgeranyl pyrophosphate synthetase d0, EC 2.5.1.29
   [PR0101] Isopentenyl_diphosphate + [PR010301] trans_trans-Farnesyl_diphosphate + 11.6275 prot_Q76FS5 → Diphosphate, Pyrophosphate + Geranylgeranyl_diphosphate  (chloroplast)
   Genes: At1g17050
   Rhea 17653, 17654; KEGG R02061; MetaNetX MNXR198305

12. geranylgeranyl_pyrophosphate_synthetase_d0 (reversible), EC 2.5.1.29
   Diphosphate, Pyrophosphate + Geranylgeranyl_diphosphate + 11.6275 prot_Q76FS5 → [PR0101] Isopentenyl_diphosphate + [PR010301] trans_trans-Farnesyl_diphosphate  (chloroplast)
   Genes: At1g17050
   Rhea 17653, 17654; KEGG R02061; MetaNetX MNXR198305

13. geranylgeranyl pyrophosphate synthetase d0, EC 2.5.1.29
   [PR0101] Isopentenyl_diphosphate + [PR010301] trans_trans-Farnesyl_diphosphate + 11.2293 prot_Q8S948 → Diphosphate, Pyrophosphate + Geranylgeranyl_diphosphate  (chloroplast)
   Genes: At1g78510
   Rhea 17653, 17654; KEGG R02061; MetaNetX MNXR198305

14. geranylgeranyl_pyrophosphate_synthetase_d0 (reversible), EC 2.5.1.29
   Diphosphate, Pyrophosphate + Geranylgeranyl_diphosphate + 11.2293 prot_Q8S948 → [PR0101] Isopentenyl_diphosphate + [PR010301] trans_trans-Farnesyl_diphosphate  (chloroplast)
   Genes: At1g78510
   Rhea 17653, 17654; KEGG R02061; MetaNetX MNXR198305

15. geranylgeranyl pyrophosphate synthetase d0, EC 2.5.1.29
   [PR0101] Isopentenyl_diphosphate + [PR010301] trans_trans-Farnesyl_diphosphate + 8.45076 prot_G00969 + 7.39722 prot_G01061 → Diphosphate, Pyrophosphate + Geranylgeranyl_diphosphate  (chloroplast)
   Genes: ATSus_1_4G44060 and ATSus_1_4G45680
   Rhea 17653, 17654; KEGG R02061; MetaNetX MNXR198305

16. geranylgeranyl_pyrophosphate_synthetase_d0 (reversible), EC 2.5.1.29
   Diphosphate, Pyrophosphate + Geranylgeranyl_diphosphate + 8.45076 prot_G00969 + 7.39722 prot_G01061 → [PR0101] Isopentenyl_diphosphate + [PR010301] trans_trans-Farnesyl_diphosphate  (chloroplast)
   Genes: ATSus_1_4G44060 and ATSus_1_4G45680
   Rhea 17653, 17654; KEGG R02061; MetaNetX MNXR198305

Genes: ATSus_1_3G23630, ATSus_1_3G23660, ATSus_1_3G23680, ATSus_1_3G38760, ATSus_1_4G44060, At1g17050, At1g78510, ATSus_1_4G45680